# Glycine, serine and threonine metabolism - Methanosarcina sp. Kolksee
KEGG pathway mek00260
Organism: Methanosarcina sp. Kolksee (Prokaryotes > Archaea > Methanobacteriota > Methanosarcina)
The steps and any description are KEGG's general ones. This genome's genes are matched to them by orthology.
Class: Metabolism > Amino acid metabolism

Serine is derived from 3-phospho-D-glycerate, an intermediate of glycolysis, and glycine is derived from serine. Threonine is an essential amino acid, which animals cannot synthesize. In bacteria and plants, threonine is derived from aspartate.

## Serine biosynthesis, glycerate-3P => serine (module M00020, complete in this genome)
Step 1: 3-Phospho-D-glycerate <=> 3-Phosphonooxypyruvate. 3-Phospho-D-glycerate + NAD+ <=> 3-Phosphonooxypyruvate + NADH + H+ (R01513, EC 1.1.1.95). Catalysed by D-3-phosphoglycerate dehydrogenase / 2-oxoglutarate reductase: MSKOL_0518.
Step 2: 3-Phosphonooxypyruvate <=> O-Phospho-L-serine. O-Phospho-L-serine + 2-Oxoglutarate <=> 3-Phosphonooxypyruvate + L-Glutamate (R04173, EC 2.6.1.52). Catalysed by phosphoserine aminotransferase: MSKOL_3273.
Step 3: O-Phospho-L-serine => L-Serine. O-Phospho-L-serine + H2O <=> L-Serine + Orthophosphate (R00582, EC 3.1.3.3). Catalysed by phosphoserine phosphatase: MSKOL_0172.

## Threonine biosynthesis, aspartate => homoserine => threonine (module M00018, partly present)
Step 1: L-Aspartate => 4-Phospho-L-aspartate. ATP + L-Aspartate <=> ADP + 4-Phospho-L-aspartate (R00480, EC 2.7.2.4). Catalysed by aspartate kinase: MSKOL_3340.
Step 2: 4-Phospho-L-aspartate => L-Aspartate 4-semialdehyde. L-Aspartate 4-semialdehyde + Orthophosphate + NADP+ <=> 4-Phospho-L-aspartate + NADPH + H+ (R02291, EC 1.2.1.11). Catalysed by aspartate-semialdehyde dehydrogenase: MSKOL_0286.
Step 3: L-Aspartate 4-semialdehyde <=> L-Homoserine. L-Homoserine + NAD+ <=> L-Aspartate 4-semialdehyde + NADH + H+ (R01773, EC 1.1.1.3). Catalysed by homoserine dehydrogenase: MSKOL_2482. Alternatively: L-Homoserine + NADP+ <=> L-Aspartate 4-semialdehyde + NADPH + H+ (R01775, EC 1.1.1.3). Catalysed by homoserine dehydrogenase: MSKOL_2482.
Step 4: L-Homoserine => O-Phospho-L-homoserine. Reaction R01771. No gene is listed for this step.
Step 5: O-Phospho-L-homoserine => L-Threonine. O-Phospho-L-homoserine + H2O <=> L-Threonine + Orthophosphate (R01466, EC 4.2.3.1). Catalysed by threonine synthase: MSKOL_1192.

## Further reactions
- Glycine <=> L-Serine. 5,10-Methylenetetrahydrofolate + Glycine + H2O <=> Tetrahydrofolate + L-Serine (R00945, EC 2.1.2.1). Catalysed by glycine hydroxymethyltransferase: MSKOL_1009.
- L-Serine => L-Tryptophan. L-Serine + Indoleglycerol phosphate <=> L-Tryptophan + D-Glyceraldehyde 3-phosphate + H2O (R02722, EC 4.2.1.20). Catalysed by tryptophan synthase alpha chain: MSKOL_2120; tryptophan synthase beta chain: MSKOL_2121; tryptophan synthase beta chain: MSKOL_2161.
- 2-Phospho-D-glycerate <=> 3-Phospho-D-glycerate (R01518, EC 5.4.2.11, 5.4.2.12). Catalysed by 2,3-bisphosphoglycerate-dependent phosphoglycerate mutase: MSKOL_1745; 2,3-bisphosphoglycerate-independent phosphoglycerate mutase: MSKOL_3249; 2,3-bisphosphoglycerate-independent phosphoglycerate mutase: MSKOL_3339.

## Modules complete in this genome
- Serine biosynthesis, glycerate-3P => serine (M00020)
